Murein Biosynthesis in an organism or community that the file does not name
Subsystem of SRR9221997.asm1 (Gibbons-Lab/2021_microbiome_course_data), a genome-scale metabolic model of an organism or community that the file does not name. It holds 12 reactions and 7 genes.
The model file names no subsystems; reactions are grouped by the subsystem or pathway that their identifiers have in BiGG, VMH, KEGG or MetaCyc, so a group may be only a fragment of its pathway.

1. Murein D,D-carboxypeptidase (murein5p3p) (periplasm) (MDDCP5pp), EC 3.4.16.4
   H2O + Two linked disacharide pentapeptide and tripeptide murein units (uncrosslinked, middle of chain) -> D-Alanine + Two linked disacharide tetrapeptide and tripeptide murein units (uncrosslinked, middle of chain)  (periplasm)
   Genes: k141_47_40 or k141_9_2
   MetaNetX MNXR143209

2. Murein L,D-carboxypeptidase (murein4p3p) (periplasm) (MLDCP2Bpp), EC 3.4.17.13
   H2O + Two linked disacharide tetrapeptide and tripeptide murein units (uncrosslinked, middle of chain) -> D-Alanine + Two linked disacharide tripeptide murein units (uncrosslinked, middle of chain)  (periplasm)
   MetaNetX MNXR143240

3. Murein polymerizing transglycosylase (MPTG)
   2 Undecaprenyl-diphospho-N-acetylmuramoyl-(N-acetylglucosamine)-L-ala-D-glu-meso-2,6-diaminopimeloyl-D-ala-D-ala [cytosol] -> 2 H+ [cytosol] + Two linked disacharide pentapeptide murein units (uncrosslinked, middle of chain) [periplasm] + 2 Undecaprenyl diphosphate [cytosol]
   Genes: k141_183_21 or k141_42_5 or k141_46_47 or k141_46_72 or (k141_183_21 and k141_46_72) or (k141_42_5 and k141_46_72)
   MetaNetX MNXR143249

4. Murein crosslinking transpeptidase 1A:(A2pm->D-ala) (periplasm) (MCTP1App)
   Two linked disacharide pentapeptide murein units (uncrosslinked, middle of chain) -> D-Alanine + Two disacharide linked murein units, pentapeptide crosslinked tetrapeptide (A2pm->D-ala) (middle of chain)  (periplasm)
   Genes: k141_183_21 or k141_42_5 or k141_46_105
   MetaNetX MNXR101426

5. Murein D,D-carboxypeptidase (murein5px4p) (periplasm) (MDDCP1pp), EC 3.4.16.4
   H2O + Two disacharide linked murein units, pentapeptide crosslinked tetrapeptide (A2pm->D-ala) (middle of chain) -> D-Alanine + Two disacharide linked murein units, tetrapeptide corsslinked tetrapeptide (A2pm->D-ala) (middle of chain)  (periplasm)
   Genes: k141_47_40 or k141_9_2
   MetaNetX MNXR143206

6. Murein crosslinking transpeptidase 1B:(A2pm->A2pm) (periplasm) (MCTP1Bpp)
   Two linked disacharide pentapeptide murein units (uncrosslinked, middle of chain) -> D-Alanyl-D-alanine + Two disacharide linked murein units, pentapeptide corsslinked tripeptide (A2pm->A2pm) (middle of chain)  (periplasm)
   Genes: k141_183_21 or k141_42_5
   MetaNetX MNXR143204

7. Murein D,D-carboxypeptidase (murein5p5p) (periplasm) (MDDCP3pp), EC 3.4.16.4
   H2O + Two linked disacharide pentapeptide murein units (uncrosslinked, middle of chain) -> D-Alanine + Two linked disacharide pentapeptide and tetrapeptide murein units (uncrosslinked, middle of chain)  (periplasm)
   Genes: k141_47_40 or k141_9_2
   MetaNetX MNXR101431

8. Murein D,D-carboxypeptidase (murein5p4p) (periplasm) (MDDCP4pp), EC 3.4.16.4
   H2O + Two linked disacharide pentapeptide and tetrapeptide murein units (uncrosslinked, middle of chain) -> D-Alanine + Two linked disacharide tetrapeptide murein units (uncrosslinked, middle of chain)  (periplasm)
   Genes: k141_47_40 or k141_9_2
   MetaNetX MNXR143208

9. Murein L,D-carboxypeptidase (murein4p4p) (periplasm) (MLDCP1Bpp), EC 3.4.17.13
   H2O + Two linked disacharide tetrapeptide murein units (uncrosslinked, middle of chain) -> D-Alanine + Two linked disacharide tetrapeptide and tripeptide murein units (uncrosslinked, middle of chain)  (periplasm)
   MetaNetX MNXR143238

10. Murein polymerizing transglycosylase 2 (three linked units) (MPTG2)
   Two linked disacharide pentapeptide murein units (uncrosslinked, middle of chain) [periplasm] + Undecaprenyl-diphospho-N-acetylmuramoyl-(N-acetylglucosamine)-L-ala-D-glu-meso-2,6-diaminopimeloyl-D-ala-D-ala [cytosol] -> H+ [cytosol] + Three linked disacharide pentapeptide murein units (uncrosslinked, middle of chain) [periplasm] + Undecaprenyl diphosphate [cytosol]
   Genes: k141_183_21 or k141_42_5 or k141_46_72 or (k141_183_21 and k141_46_72) or (k141_42_5 and k141_46_72)
   MetaNetX MNXR143250

11. Murein crosslinking transpeptidase 1A:(A2pm->D-ala) (periplasm) (MCTP2App)
   Three linked disacharide pentapeptide murein units (uncrosslinked, middle of chain) -> 2 D-Alanine + Three disacharide linked murein units (pentapeptide crosslinked tetrapeptide (A2pm->D-ala) tetrapeptide corsslinked tetrapeptide (A2pm->D-ala)) (middle of chain)  (periplasm)
   Genes: k141_183_21 or k141_42_5 or k141_46_105
   MetaNetX MNXR143205

12. Murein D,D-carboxypeptidase (murein5px4px4p) (periplasm) (MDDCP2pp), EC 3.4.16.4
   H2O + Three disacharide linked murein units (pentapeptide crosslinked tetrapeptide (A2pm->D-ala) tetrapeptide corsslinked tetrapeptide (A2pm->D-ala)) (middle of chain) -> D-Alanine + Three disacharide linked murein units (tetrapeptide crosslinked tetrapeptide (A2pm->D-ala) & tetrapeptide corsslinked tetrapeptide (A2pm->D-ala)) (middle of chain)  (periplasm)
   Genes: k141_47_40 or k141_9_2
   MetaNetX MNXR143207